# Cardiolipin Biosynthesis CL(22:6(4Z,7Z,10Z,13Z,16Z,19Z)/14:0/20:2(11Z,14Z)/16:0) (SMP0673954)

Organism: Rattus norvegicus
Category: Metabolite Pathway / Metabolic
Propagated by homology from SMP0230036

## Summary
Cardiolipin (CL) is an important component of the inner mitochondrial membrane where it constitutes about 20% of the total lipid composition. It is essential for the optimal function of numerous enzymes that are involved in mitochondrial energy metabolism (Wikipedia). Cardiolipin biosynthesis occurs mainly in the mitochondria, but there also exists an alternative synthesis route for CDP-diacylglycerol that takes place in the endoplasmic reticulum. This second route may supplement this pathway. All membrane-localized enzymes are coloured dark green in the image. First, dihydroxyacetone phosphate (or glycerone phosphate) from glycolysis is used by the cytosolic enzyme glycerol-3-phosphate dehydrogenase [NAD(+)] to synthesize sn-glycerol 3-phosphate. Second, the mitochondrial outer membrane enzyme glycerol-3-phosphate acyltransferase esterifies an acyl-group to the sn-1 position of sn-glycerol 3-phosphate to form 1-acyl-sn-glycerol 3-phosphate (lysophosphatidic acid or LPA). Third, the enzyme 1-acyl-sn-glycerol-3-phosphate acyltransferase converts LPA into phosphatidic acid (PA or 1,2-diacyl-sn-glycerol 3-phosphate) by esterifying an acyl-group to the sn-2 position of the glycerol backbone. PA is then transferred to the inner mitochondrial membrane to continue cardiolipin synthesis. Fourth, magnesium-dependent phosphatidate cytidylyltransferase catalyzes the conversion of PA into CDP-diacylglycerol. Fifth, CDP-diacylglycerol--glycerol-3-phosphate 3-phosphatidyltransferase synthesizes phosphatidylglycerophosphate (PGP). Sixth, phosphatidylglycerophosphatase and protein-tyrosine phosphatase dephosphorylates PGP to form phosphatidylglycerol (PG). Last, cardiolipin synthase catalyzes the synthesis of cardiolipin by transferring a phosphatidyl group from a second CDP-diacylglycerol to PG. It requires a divalent metal cation cofactor.

## References
PMID 15057822, PMID 22673903, PMID 15489334, PMID 15632090